One subsystem of EMBL GEMs Arcobacter butzleri RM4018, a genome-scale metabolic model of Arcobacter butzleri RM4018: 36 reactions and 20 genes.
The model file names no subsystems; reactions are grouped by the subsystem or pathway that their identifiers have in BiGG, VMH, KEGG or MetaCyc, so a group may be only a fragment of its pathway.

reaction | equation | compartment | EC | gene rule | PMID
2 Phosphoglycolate transport inout via proton symport | H+ [extracellular space] + 2-Phosphoglycolate [extracellular space] <=> 2-Phosphoglycolate [cytosol] + H+ [cytosol] | several | - | - | -
L-arabinose transport via proton symport | L-Arabinose [extracellular space] + H+ [extracellular space] <=> L-Arabinose [cytosol] + H+ [cytosol] | several | - | ABU_RS06040 [WP_012012895_1] | -
Cadmium transport out via ABC system | ATP [cytosol] + Cadmium [cytosol] + H2O [cytosol] => ADP [cytosol] + H+ [cytosol] + Phosphate [cytosol] + Cadmium [extracellular space] | several | 3.6.3.46 | ABU_RS03560 [WP_012012477_1] or ABU_RS09290 [WP_012147806_1] | -
Cadminum transport out via antiport | Cadmium [cytosol] + H+ [extracellular space] + Potassium [extracellular space] => H+ [cytosol] + Potassium [cytosol] + Cadmium [extracellular space] | several | - | ABU_RS01720 [WP_012012178_1] | -
Citrate transport in via Ni complex | Citrate [extracellular space] + H+ [extracellular space] + Nickel [extracellular space] => Citrate [cytosol] + H+ [cytosol] + Nickel [cytosol] | several | - | - | -
Cobalt (Co+2) transport via diffusion (extracellular to cytoplasm) | Co2+ [cytosol] <=> Co2+ [extracellular space] | several | - | ABU_RS11380 [WP_012148109_1] | -
Chromate transport out via proton antiport | H+ [extracellular space] + Chromate [cytosol] => H+ [cytosol] + Chromate [extracellular space] | several | - | - | -
Copper export via ATPase | ATP [cytosol] + Cu2+ [cytosol] + H2O [cytosol] => ADP [cytosol] + H+ [cytosol] + Phosphate [cytosol] + Cu2+ [extracellular space] | several | 3.6.3.4 | ABU_RS02400 [WP_012012293_1] | -
Cys Gly transport in via symport | Cys-Gly [extracellular space] + H+ [extracellular space] => Cys-Gly [cytosol] + H+ [cytosol] | several | - | - | -
D-alanine transport via proton symport | D-Alanine [extracellular space] + H+ [extracellular space] <=> D-Alanine [cytosol] + H+ [cytosol] | several | - | ABU_RS07920 [WP_012147581_1] | -
D-serine transport via proton symport | H+ [extracellular space] + D-Serine [extracellular space] <=> H+ [cytosol] + D-Serine [cytosol] | several | - | - | -
Iron (II) transport via ABC system | ATP [cytosol] + H2O [cytosol] + Fe2+ [extracellular space] => ADP [cytosol] + Fe2+ [cytosol] + H+ [cytosol] + Phosphate [cytosol] | several | - | feoB [WP_012012338_1] or (ABU_RS09260 [WP_004511231_1] and feoB [WP_012147802_1]) | -
Fumarate reversible transport via symport | Fumarate [extracellular space] + H+ [extracellular space] <=> Fumarate [cytosol] + H+ [cytosol] | several | - | ABU_RS00940 [WP_041644841_1] | -
L glutamate transport via proton symport  reversible | L-Glutamate [extracellular space] + H+ [extracellular space] <=> L-Glutamate [cytosol] + H+ [cytosol] | several | - | gltS [WP_012012089_1] | -
Na+/glutamate symport | L-Glutamate [extracellular space] + Sodium [extracellular space] => L-Glutamate [cytosol] + Sodium [cytosol] | several | - | gltS [WP_012012089_1] | -
Glycerol 3 phosphate transport in via proton symport | Glycerol 3-phosphate [extracellular space] + H+ [extracellular space] => Glycerol 3-phosphate [cytosol] + H+ [cytosol] | several | - | - | -
Hexadecanoate transport via proton symport | H+ [periplasm] + Hexadecanoate (n-C16:0) [periplasm] => H+ [cytosol] + Hexadecanoate (n-C16:0) [cytosol] | several | - | ABU_RS02975 [WP_012012380_1] | -
Mercury transport | Hg2+ [extracellular space] <=> Hg2+ [cytosol] | several | - | ABU_RS07520 [WP_004509739_1] | -
Ydroxyphenylacetate transport in via proton symporter | H+ [extracellular space] + 4-Hydroxyphenylacetate [extracellular space] <=> H+ [cytosol] + 4-Hydroxyphenylacetate [cytosol] | several | - | - | -
L isoleucine reversible transport via proton symport | H+ [extracellular space] + L-Isoleucine [extracellular space] <=> H+ [cytosol] + L-Isoleucine [cytosol] | several | - | brnQ [WP_012013031_1] | -
Inositol transport in via proton symport | H+ [extracellular space] + Myo-Inositol [extracellular space] <=> H+ [cytosol] + Myo-Inositol [cytosol] | several | - | - | -
L leucine reversible transport via proton symport | H+ [extracellular space] + L-Leucine [extracellular space] <=> H+ [cytosol] + L-Leucine [cytosol] | several | - | brnQ [WP_012013031_1] | -
L-leucine transport in via sodium symport | L-Leucine [periplasm] + Sodium [periplasm] <=> L-Leucine [cytosol] + Sodium [cytosol] | several | - | brnQ [WP_012013031_1] | -
L malate reversible transport via proton symport | H+ [extracellular space] + L-Malate [extracellular space] <=> H+ [cytosol] + L-Malate [cytosol] | several | - | ABU_RS00940 [WP_041644841_1] | -
Magnesium transport in/out via permease (no H+) | Magnesium [extracellular space] => Magnesium [cytosol] | several | - | ABU_RS03075 [WP_012012393_1] or ABU_RS11380 [WP_012148109_1] | -
Octadecanoate transport via proton symport | H+ [periplasm] + Octadecanoate (n-C18:0) [periplasm] => H+ [cytosol] + Octadecanoate (n-C18:0) [cytosol] | several | - | ABU_RS07200 [WP_012013097_1] | -
Octadecenoate transport via proton symport | H+ [periplasm] + Octadecenoate (n-C18:1) [periplasm] => H+ [cytosol] + Octadecenoate (n-C18:1) [cytosol] | several | - | ABU_RS07200 [WP_012013097_1] | -
Phosphate transport via ABC system | ATP [cytosol] + H2O [cytosol] + Phosphate [extracellular space] => ADP [cytosol] + H+ [cytosol] + 2 Phosphate [cytosol] | several | 3.6.3.27 | pstB [WP_012011992_1] | -
Phosphate transport in/out via three Na+ symporter | 3 Sodium [extracellular space] + Phosphate [extracellular space] => 3 Sodium [cytosol] + Phosphate [cytosol] | several | - | ABU_RS05410 [WP_012012783_1] | -
D O Phosphoserine transport inout via proton symport | H+ [extracellular space] + D-O-Phosphoserine [extracellular space] <=> H+ [cytosol] + D-O-Phosphoserine [cytosol] | several | - | - | -
Sulfate transport in via proton symport | H+ [extracellular space] + Sulfate [extracellular space] => H+ [cytosol] + Sulfate [cytosol] | several | - | ABU_RS06410 [WP_012012959_1] | -
Sulfur diffusion | Sulfur [extracellular space] <=> Sulfur [cytosol] | several | - | none (spontaneous) | -
Tartrate/succinate antiporter | Succinate [cytosol] + L-tartrate [extracellular space] <=> L-tartrate [cytosol] + Succinate [extracellular space] | several | - | ABU_RS10895 [WP_012148043_1] | -
Thymidine transport in via proton symport | H+ [extracellular space] + Thymidine [extracellular space] => H+ [cytosol] + Thymidine [cytosol] | several | - | - | -
L valine reversible transport via proton symport | H+ [extracellular space] + L-Valine [extracellular space] <=> H+ [cytosol] + L-Valine [cytosol] | several | - | brnQ [WP_012013031_1] | -
Zinc transport out via antiport | Zinc [cytosol] + H+ [extracellular space] + Potassium [extracellular space] => H+ [cytosol] + Potassium [cytosol] + Zinc [extracellular space] | several | - | ABU_RS01720 [WP_012012178_1] | -

Subsystem: Transport